Pyruvate metabolism in Blautia nov ERR1022435
Subsystem of AGORA2 Blautia nov ERR1022435, a genome-scale metabolic model of Blautia nov ERR1022435, version 2.01. It holds 19 reactions and 24 genes.

reaction | equation | compartment | EC | gene rule | PMID
AACGLYDH: aldehyde dehydrogenase (aminoacetaldehyde, nad[c]) | Aminoacetaldehyde + H2O + NAD+ <-> Glycine + 2 H+ + NADH | cytosol | 1.2.1.3 | ERR1022435.contigs.RAST.CDS.600 | -
ACALD: acetaldehyde dehydrogenase (acetylating) | Acetaldehyde + CoA + NAD+ <-> Acetyl-CoA + H+ + NADH | cytosol | 1.2.1.10 | ERR1022435.contigs.RAST.CDS.2926 | -
ACCOACL: Acetyl-CoA:carbon-dioxide ligase (ADP-forming) | Acetyl-CoA + Carboxybiotin-carboxyl-carrier protein -> Holocarboxylase (biotin covalent bound to Lys residue of apoC) + Malonyl-CoA | cytosol | 6.4.1.2 | ERR1022435.contigs.RAST.CDS.3768 and (ERR1022435.contigs.RAST.CDS.270 or ERR1022435.contigs.RAST.CDS.3768) | -
POR4: Pyruvate-flavodoxin oxidoreductase (EC 1.2.7.-) | Acetyl-CoA + CO2 + Reduced ferredoxin <-> CoA + Oxidized ferredoxin + H+ + Pyruvate | cytosol | 1.2.7.1 | ERR1022435.contigs.RAST.CDS.1690 | -
LDH_D: D-Lactate Dehydrogenase | D-lactate + NAD+ <-> H+ + NADH + Pyruvate | cytosol | 1.1.1.28 | ERR1022435.contigs.RAST.CDS.3734 | -
PFL: pyruvate formate lyase | CoA + Pyruvate -> Acetyl-CoA + Formate | cytosol | 2.3.1.54 | (ERR1022435.contigs.RAST.CDS.413 or ERR1022435.contigs.RAST.CDS.1107 or ERR1022435.contigs.RAST.CDS.3232) or (ERR1022435.contigs.RAST.CDS.412 or ERR1022435.contigs.RAST.CDS.3233 or ERR1022435.contigs.RAST.CDS.1106) | -
PTAr: phosphotransacetylase | Acetyl-CoA + phosphate <-> Acetyl phosphate + CoA | cytosol | 2.3.1.8 | ERR1022435.contigs.RAST.CDS.3681 | -
ACKr: acetate kinase | Acetate + ATP <-> Acetyl phosphate + ADP | cytosol | 2.7.2.1 | ERR1022435.contigs.RAST.CDS.3682 | -
ALCD19: alcohol dehydrogenase (glycerol) | D-Glyceraldehyde + H+ + NADH <-> Glycerol + NAD+ | cytosol | 1.1.1.1 | ERR1022435.contigs.RAST.CDS.599 or ERR1022435.contigs.RAST.CDS.214 or ERR1022435.contigs.RAST.CDS.3197 or ERR1022435.contigs.RAST.CDS.2926 | -
ALCD4: alcohol dehydrogenase (butanol) | butanol + NAD+ <-> Butanal + H+ + NADH | cytosol | 1.1.1.- | (ERR1022435.contigs.RAST.CDS.956 or ERR1022435.contigs.RAST.CDS.2502) and unknown gene | -
L_LACD: L-Lactate dehydrogenase, irreversible | 2 Ferricytochrome c + L-lactate -> 2 Ferrocytochrome C + 2 H+ + Pyruvate | cytosol | - | ERR1022435.contigs.RAST.CDS.2459 | -
L_LACD2: L-Lactate dehydrogenase (ubiquinone) | L-lactate + Ubiquinone-8 -> Pyruvate + Ubiquinol-8 | cytosol | 1.1.2.3 | ERR1022435.contigs.RAST.CDS.2459 | -
L_LACD3: L-Lactate dehydrogenase (menaquinone) | L-lactate + Menaquinone 8 -> Menaquinol 8 + Pyruvate | cytosol | 1.1.2.3 | ERR1022435.contigs.RAST.CDS.2459 | -
ME2: Malic Enzyme (NADP) | L-malate + NADP+ -> CO2 + NADPH + Pyruvate | cytosol | 1.1.1.40 | ERR1022435.contigs.RAST.CDS.3028 | -
MGSA: Methylglyoxal Synthase | Dihydroxyacetone phosphate -> methylglyoxal + phosphate | cytosol | 4.2.3.3 | ERR1022435.contigs.RAST.CDS.3803 | -
LGTHL: Lactoylglutathione Lyase | Reduced glutathione + methylglyoxal -> (R)-S-lactoylglutathionate(1-) | cytosol | 4.4.1.5 | ERR1022435.contigs.RAST.CDS.377 | -
GLYOX: Hydroxyacylglutathione Hydrolase | H2O + (R)-S-lactoylglutathionate(1-) -> Reduced glutathione + H+ + D-lactate | cytosol | 3.1.2.6 | ERR1022435.contigs.RAST.CDS.1194 | -
D_LACD: D-Lactate dehydrogenase irreversible | 2 Ferricytochrome c + D-lactate -> 2 Ferrocytochrome C + 2 H+ + Pyruvate | cytosol | 1.1.2.4, 1.1.2.5 | ERR1022435.contigs.RAST.CDS.3734 | -
LDH_D2: D-lactate dehydrogenase | D-lactate + Ubiquinone-8 -> Pyruvate + Ubiquinol-8 | cytosol | 1.1.2.4 | ERR1022435.contigs.RAST.CDS.3734 | -

Genes: ERR1022435.contigs.RAST.CDS.600, ERR1022435.contigs.RAST.CDS.2926, ERR1022435.contigs.RAST.CDS.3768, ERR1022435.contigs.RAST.CDS.270, ERR1022435.contigs.RAST.CDS.3682, ERR1022435.contigs.RAST.CDS.599, ERR1022435.contigs.RAST.CDS.214, ERR1022435.contigs.RAST.CDS.3197, ERR1022435.contigs.RAST.CDS.956, ERR1022435.contigs.RAST.CDS.2502, ERR1022435.contigs.RAST.CDS.3734, ERR1022435.contigs.RAST.CDS.1194, ERR1022435.contigs.RAST.CDS.377, ERR1022435.contigs.RAST.CDS.2459, ERR1022435.contigs.RAST.CDS.3028, ERR1022435.contigs.RAST.CDS.3803, ERR1022435.contigs.RAST.CDS.413, ERR1022435.contigs.RAST.CDS.1107, ERR1022435.contigs.RAST.CDS.3232, ERR1022435.contigs.RAST.CDS.412, ERR1022435.contigs.RAST.CDS.3233, ERR1022435.contigs.RAST.CDS.1106, ERR1022435.contigs.RAST.CDS.1690, ERR1022435.contigs.RAST.CDS.3681